Alanine and Aspartate Metabolism in Phocaeicola coprophilus DSM 18228 = JCM 13818
Subsystem of Bacteroides coprophilus DSM 18228 (cgj-tang/MAMBO_MCMC_run), a genome-scale metabolic model of Phocaeicola coprophilus DSM 18228 = JCM 13818. It holds 10 reactions and 14 genes.
The model file names no subsystems; reactions are grouped by the subsystem or pathway that their identifiers have in BiGG, VMH, KEGG or MetaCyc, so a group may be only a fragment of its pathway.

reaction | equation | compartment | EC | gene rule | PMID
ALAR: alanine racemase | L-alanine <-> D-alanine | cytosol | 5.1.1.1 | 547042.5.peg.1965 | -
ALAALA: D-alanine--D-alanine ligase (EC 6.3.2.4) | 2 D-alanine + ATP -> ADP + D-Alanyl-D-alanine + H+ + phosphate | cytosol | 6.3.2.4 | 0000000.0.peg.1125 | -
DAAD: D-Amino acid dehydrogenase | D-alanine + FAD + H2O -> FADH2 + Ammonium + pyruvate | cytosol | 1.4.99.1 | - | -
ARGSSr: argininosuccinate synthase, reversible | L-aspartate(1-) + ATP + L-citrulline <-> AMP + N(omega)-(L-Arginino)succinate + H+ + Diphosphate | cytosol | 6.3.4.5 | 547042.5.peg.2812 | -
ASNS1: asparagine synthase (glutamine-hydrolysing) | L-aspartate(1-) + ATP + L-glutamine + H2O -> AMP + L-asparagine + L-glutamate(1-) + H+ + Diphosphate | cytosol | 6.3.5.4 | 547042.5.peg.2679 | -
r0127: L-Asparagine amidohydrolase Alanine and aspartate metabolism / Cyanoamino acid metabolism / Nitrogen metabolism EC:3.5.1.1 EC:3.5.1.38 | L-asparagine + H2O -> L-aspartate(1-) + Ammonium | cytosol | 3.5.1.38 | 547042.5.peg.2406 | -
ASNS2: asparagine synthetase | L-aspartate(1-) + ATP + Ammonium -> AMP + L-asparagine + H+ + Diphosphate | cytosol | 6.3.1.1 | 547042.5.peg.770 | -
ASPO1: L-aspartate oxidase | L-aspartate(1-) + H2O + O2 -> Hydrogen peroxide + Ammonium + Oxaloacetate | cytosol | 1.4.3.16 | 0000000.0.peg.1872 | -
ASPTA: aspartate transaminase | 2-Oxoglutarate + L-aspartate(1-) <-> L-glutamate(1-) + Oxaloacetate | cytosol | 2.6.1.1 | 547042.5.peg.1003 or 547042.5.peg.2628 or 547042.5.peg.2953 or 547042.5.peg.745 | -
ASPT: L-aspartase | L-aspartate(1-) -> Fumarate + Ammonium | cytosol | 4.3.1.1 | 547042.5.peg.2593 or 547042.5.peg.2827 or 547042.5.peg.997 | -

Genes: 0000000.0.peg.1125, 547042.5.peg.1965, 547042.5.peg.2812, 547042.5.peg.2679, 547042.5.peg.770, 0000000.0.peg.1872, 547042.5.peg.2593, 547042.5.peg.2827, 547042.5.peg.997, 547042.5.peg.1003, 547042.5.peg.2628, 547042.5.peg.2953, 547042.5.peg.745, 547042.5.peg.2406